Cardiolipin Biosynthesis CL(14:0/18:0/i-18:0/20:0) (SMP0200806)

Organism: Homo sapiens
Category: Metabolic

Summary
Cardiolipin (CL) is an important component of the inner mitochondrial membrane where it constitutes about 20% of the total lipid composition. It is essential for the optimal function of numerous enzymes that are involved in mitochondrial energy metabolism (Wikipedia). Cardiolipin biosynthesis occurs mainly in the mitochondria, but there also exists an alternative synthesis route for CDP-diacylglycerol that takes place in the endoplasmic reticulum. This second route may supplement this pathway. All membrane-localized enzymes are coloured dark green in the image. First, dihydroxyacetone phosphate (or glycerone phosphate) from glycolysis is used by the cytosolic enzyme glycerol-3-phosphate dehydrogenase [NAD(+)] to synthesize sn-glycerol 3-phosphate. Second, the mitochondrial outer membrane enzyme glycerol-3-phosphate acyltransferase esterifies an acyl-group to the sn-1 position of sn-glycerol 3-phosphate to form 1-acyl-sn-glycerol 3-phosphate (lysophosphatidic acid or LPA). Third, the enzyme 1-acyl-sn-glycerol-3-phosphate acyltransferase converts LPA into phosphatidic acid (PA or 1,2-diacyl-sn-glycerol 3-phosphate) by esterifying an acyl-group to the sn-2 position of the glycerol backbone. PA is then transferred to the inner mitochondrial membrane to continue cardiolipin synthesis. Fourth, magnesium-dependent phosphatidate cytidylyltransferase catalyzes the conversion of PA into CDP-diacylglycerol. Fifth, CDP-diacylglycerol--glycerol-3-phosphate 3-phosphatidyltransferase synthesizes phosphatidylglycerophosphate (PGP). Sixth, phosphatidylglycerophosphatase and protein-tyrosine phosphatase dephosphorylates PGP to form phosphatidylglycerol (PG). Last, cardiolipin synthase catalyzes the synthesis of cardiolipin by transferring a phosphatidyl group from a second CDP-diacylglycerol to PG. It requires a divalent metal cation cofactor.

References
PMID 16678169, PMID 21173190, PMID 22409430, PMID 16460752, PMID 24549054, PMID 7772607, PMID 14702039, PMID 17974005